Fatty acid elongation in Flavobacterium sp.
Subsystem of Flavobacterium_sp__A33_bc77__testmultiplegenomes_RAST_fbamodel_SEED_model (TheMEMOLab/SalmonMicrobialGenomeAtlas_SMGA), a genome-scale metabolic model of Flavobacterium sp.. It holds 18 reactions and 7 genes.
The model file names no subsystems; reactions are grouped by the subsystem or pathway that their identifiers have in BiGG, VMH, KEGG or MetaCyc, so a group may be only a fragment of its pathway.

1. (S)-3-Hydroxytetradecanoyl-CoA:NAD+ oxidoreductase (rxn06777_c0), EC 1.1.1.211, 1.1.1.35
   NAD + (S)-3-Hydroxytetradecanoyl-CoA <=> NADH + H+ + 3-Oxotetradecanoyl-CoA  (cytosol_0)
   Genes: Flavobacterium_sp._A33_bc77__testmultiplegenomes.RAST.CDS.3761

2. Lauroyl-CoA:acetyl-CoA C-acyltransferase (rxn06510_c0), EC 2.3.1.16
   Acetyl-CoA + Lauroyl-CoA <=> CoA + 3-Oxotetradecanoyl-CoA  (cytosol_0)
   Genes: Flavobacterium_sp._A33_bc77__testmultiplegenomes.RAST.CDS.369 or Flavobacterium_sp._A33_bc77__testmultiplegenomes.RAST.CDS.369

3. (S)-3-Hydroxyhexadecanoyl-CoA hydro-lyase (rxn03240_c0), EC 4.2.1.17, 4.2.1.74
   (S)-3-Hydroxyhexadecanoyl-CoA <=> H2O + (2E)-Hexadecenoyl-CoA  (cytosol_0)
   Genes: Flavobacterium_sp._A33_bc77__testmultiplegenomes.RAST.CDS.2605

4. (S)-Hydroxyhexanoyl-CoA:NAD+ oxidoreductase (rxn03249_c0), EC 1.1.1.211, 1.1.1.35
   NAD + (S)-Hydroxyhexanoyl-CoA <=> NADH + H+ + 3-Oxohexanoyl-CoA  (cytosol_0)
   Genes: (Flavobacterium_sp._A33_bc77__testmultiplegenomes.RAST.CDS.1111 or Flavobacterium_sp._A33_bc77__testmultiplegenomes.RAST.CDS.1138) or Flavobacterium_sp._A33_bc77__testmultiplegenomes.RAST.CDS.3761

5. butanoyl CoA acetyl CoA C butanoyltransferase (rxn00874_c0), EC 2.3.1.16, 2.3.1.9
   Acetyl-CoA + Butyryl-CoA <=> CoA + 3-Oxohexanoyl-CoA  (cytosol_0)
   Genes: Flavobacterium_sp._A33_bc77__testmultiplegenomes.RAST.CDS.369 or Flavobacterium_sp._A33_bc77__testmultiplegenomes.RAST.CDS.3923 or Flavobacterium_sp._A33_bc77__testmultiplegenomes.RAST.CDS.3760

6. (S)-Hydroxyhexanoyl-CoA hydro-lyase (rxn03250_c0), EC 4.2.1.-, 4.2.1.17, 4.2.1.74
   (S)-Hydroxyhexanoyl-CoA <=> H2O + (2E)-Hexenoyl-CoA  (cytosol_0)
   Genes: Flavobacterium_sp._A33_bc77__testmultiplegenomes.RAST.CDS.2605

7. (S)-3-Hydroxyhexadecanoyl-CoA:NAD+ oxidoreductase (rxn03239_c0), EC 1.1.1.211, 1.1.1.35
   NAD + (S)-3-Hydroxyhexadecanoyl-CoA <=> NADH + H+ + 3-Oxopalmitoyl-CoA  (cytosol_0)
   Genes: Flavobacterium_sp._A33_bc77__testmultiplegenomes.RAST.CDS.3761

8. myristoyl-CoA:acetylCoA C-myristoyltransferase (rxn02804_c0), EC 2.3.1.155, 2.3.1.16
   Acetyl-CoA + Myristoyl-CoA <=> CoA + 3-Oxopalmitoyl-CoA  (cytosol_0)
   Genes: Flavobacterium_sp._A33_bc77__testmultiplegenomes.RAST.CDS.369 or Flavobacterium_sp._A33_bc77__testmultiplegenomes.RAST.CDS.3760

9. Hexanoyl-CoA:acetyl-CoA C-acyltransferase (rxn03248_c0), EC 2.3.1.16
   Acetyl-CoA + Hexanoyl-CoA <=> CoA + 3-Oxooctanoyl-CoA  (cytosol_0)
   Genes: Flavobacterium_sp._A33_bc77__testmultiplegenomes.RAST.CDS.369 or Flavobacterium_sp._A33_bc77__testmultiplegenomes.RAST.CDS.3760

10. (S)-Hydroxyoctanoyl-CoA:NAD+ oxidoreductase (rxn03246_c0), EC 1.1.1.211, 1.1.1.35
   NAD + (S)-Hydroxyoctanoyl-CoA <=> NADH + H+ + 3-Oxooctanoyl-CoA  (cytosol_0)
   Genes: Flavobacterium_sp._A33_bc77__testmultiplegenomes.RAST.CDS.3761

11. (S)-Hydroxydecanoyl-CoA hydro-lyase (rxn03245_c0), EC 4.2.1.17, 4.2.1.74
   (S)-Hydroxydecanoyl-CoA <=> H2O + (2E)-Decenoyl-CoA  (cytosol_0)
   Genes: Flavobacterium_sp._A33_bc77__testmultiplegenomes.RAST.CDS.2605

12. (S)-3-Hydroxydodecanoyl-CoA hydro-lyase (rxn02911_c0), EC 4.2.1.17, 4.2.1.74
   (S)-3-Hydroxydodecanoyl-CoA <=> H2O + (2E)-Dodecenoyl-CoA  (cytosol_0)
   Genes: Flavobacterium_sp._A33_bc77__testmultiplegenomes.RAST.CDS.2605

13. (S)-Hydroxydecanoyl-CoA:NAD+ oxidoreductase (rxn03244_c0), EC 1.1.1.211, 1.1.1.35
   NAD + (S)-Hydroxydecanoyl-CoA <=> NADH + H+ + 3-Oxodecanoyl-CoA  (cytosol_0)
   Genes: Flavobacterium_sp._A33_bc77__testmultiplegenomes.RAST.CDS.3761

14. Octanoyl-CoA:acetyl-CoA C-acyltransferase (rxn02680_c0), EC 2.3.1.16
   Acetyl-CoA + Octanoyl-CoA <=> CoA + 3-Oxodecanoyl-CoA  (cytosol_0)
   Genes: Flavobacterium_sp._A33_bc77__testmultiplegenomes.RAST.CDS.369 or Flavobacterium_sp._A33_bc77__testmultiplegenomes.RAST.CDS.369 or Flavobacterium_sp._A33_bc77__testmultiplegenomes.RAST.CDS.3760

15. (S)-Hydroxyoctanoyl-CoA hydro-lyase (rxn03247_c0), EC 4.2.1.17, 4.2.1.74
   (S)-Hydroxyoctanoyl-CoA <=> H2O + (2E)-Octenoyl-CoA  (cytosol_0)
   Genes: Flavobacterium_sp._A33_bc77__testmultiplegenomes.RAST.CDS.2605

16. Decanoyl-CoA:acetyl-CoA C-acyltransferase (rxn03243_c0), EC 2.3.1.16
   Acetyl-CoA + Decanoyl-CoA <=> CoA + 3-Oxododecanoyl-CoA  (cytosol_0)
   Genes: Flavobacterium_sp._A33_bc77__testmultiplegenomes.RAST.CDS.369 or Flavobacterium_sp._A33_bc77__testmultiplegenomes.RAST.CDS.369 or Flavobacterium_sp._A33_bc77__testmultiplegenomes.RAST.CDS.3760

17. (S)-3-Hydroxydodecanoyl-CoA:NAD+ oxidoreductase (rxn03242_c0), EC 1.1.1.211, 1.1.1.35
   NAD + (S)-3-Hydroxydodecanoyl-CoA <=> NADH + H+ + 3-Oxododecanoyl-CoA  (cytosol_0)
   Genes: Flavobacterium_sp._A33_bc77__testmultiplegenomes.RAST.CDS.3761

18. (S)-3-Hydroxytetradecanoyl-CoA hydro-lyase (rxn03241_c0), EC 4.2.1.17, 4.2.1.74
   (S)-3-Hydroxytetradecanoyl-CoA <=> H2O + (2E)-Tetradecenoyl-CoA  (cytosol_0)
   Genes: Flavobacterium_sp._A33_bc77__testmultiplegenomes.RAST.CDS.2605